One subsystem of Path2Models BMID000000141274, a genome-scale metabolic model of Teredinibacter turnerae (strain ATCC 39867 / T7901): 3 reactions and 1 gene.
The model assigns no subsystems; reactions are grouped by the KEGG pathway of their KEGG reaction, so a group may be only a fragment of its pathway. Arrows are two-way because the pipeline did not curate directions.

1. R07899, EC 2.3.1.16
   CoA + OPC4-3-ketoacyl-CoA <-> acetyl-CoA(4-) + jasmonoyl-CoA  (intracellular)
   Genes: TERTU_1621

2. R07895, EC 2.3.1.16
   CoA + OPC6-3-ketoacyl-CoA <-> acetyl-CoA(4-) + OPC4-CoA  (intracellular)
   Genes: TERTU_1621

3. R07891, EC 2.3.1.16
   CoA + OPC8-3-ketoacyl-CoA <-> acetyl-CoA(4-) + OPC6-CoA  (intracellular)
   Genes: TERTU_1621

Subsystem: alpha-Linolenic acid metabolism